One subsystem of 1155096.3 (emmamglass/PATHGENN), a genome-scale metabolic model of Borrelia crocidurae str. Achema: 4 reactions and 1 gene.
The model file names no subsystems; reactions are grouped by the subsystem or pathway that their identifiers have in BiGG, VMH, KEGG or MetaCyc, so a group may be only a fragment of its pathway.
Identifiers like bcw:Q7M_738 are KEGG genes, often of other species, which seem to stand in for this genome's matching genes.

1. CTP:D-Tagatose 6-phosphate 1-phosphotransferase, EC 2.7.1.11
   D-Tagatose 6-phosphate + CTP <=> D-Tagatose 1,6-biphosphate + H+ + CDP  (cytosol)
   Genes: bcw:Q7M_738

2. ITP:D-Tagatose 6-phosphate 1-phosphotransferase, EC 2.7.1.11
   ITP + D-Tagatose 6-phosphate <=> H+ + IDP + D-Tagatose 1,6-biphosphate  (cytosol)
   Genes: bcw:Q7M_738

3. UTP:D-Tagatose 6-phosphate 1-phosphotransferase, EC 2.7.1.11
   UTP + D-Tagatose 6-phosphate <=> UDP + H+ + D-Tagatose 1,6-biphosphate  (cytosol)
   Genes: bcw:Q7M_738

4. ATP:D-tagatose-6-phosphate 1-phosphotransferase, EC 2.7.1.11, 2.7.1.144, 2.7.1.56
   ATP + D-Tagatose 6-phosphate <=> ADP + H+ + D-Tagatose 1,6-biphosphate  (cytosol)
   Genes: bcw:Q7M_738

Subsystem: Galactose metabolism